One subsystem of AGORA2 Escherichia coli KTE201, a genome-scale metabolic model of Escherichia coli KTE201, version 2.01: 4 reactions and 7 genes.

1. Diphosphomevalonate Decarboxylase, Cytosol
   (R)-5-Diphosphomevalonate + ATP → ADP + CO2 + Isopentenyl diphosphate + phosphate  (cytosol)
   Genes: WP_000137653.1
   MetaNetX MNXR68753

2. Isopentenyl-Diphosphate D-Isomerase, EC 5.3.3.2
   Isopentenyl diphosphate ⇌ Dimethylallyl diphosphate  (cytosol)
   Genes: WP_001192799.1 or A15C_RS18735
   Rhea 23287; KEGG R01123; MetaNetX MNXR100796

3. (2E,6E)-farnesyl-diphosphate diphosphate-lyase(alpha-farnesene-forming)
   Farnesyl diphosphate ⇌ alpha-Farnesene + Diphosphate  (cytosol)
   Genes: A15C_RS01130 or WP_001297933.1

4. Mevalonate Kinase (ATP) Cytosol
   ATP + (R)-mevalonate → (R)-5-phosphonatomevalonate(3-) + ADP + H+  (cytosol)
   Genes: WP_000559090.1 or WP_001219315.1
   MetaNetX MNXR3507

Genes: WP_000137653.1, A15C_RS01130, WP_001297933.1, WP_001192799.1, A15C_RS18735, WP_000559090.1, WP_001219315.1

Subsystem: Squalene and cholesterol synthesis